Nitrogen metabolism - Sphingomonas sp. FARSPH
KEGG pathway sphf00910
Organism: Sphingomonas sp. FARSPH (Prokaryotes > Bacteria > Alphaproteobacteria > Sphingomonas)
Genes are placed on KEGG's reference pathway by orthology. The organism may not use every step.
Class: Metabolism > Energy metabolism

[Assimilatory nitrate reduction, nitrate => ammonia (module M00531, complete in this genome)]
1. Nitrate <=> Nitrite. Nitrite + Acceptor + H2O <=> Nitrate + Reduced acceptor (R00798, EC 1.7.99.-). Catalysed by assimilatory nitrate reductase catalytic subunit: DM480_16845.
2. Nitrite => Ammonia. Ammonia + 3 NAD+ + 2 H2O <=> Nitrite + 3 NADH + 3 H+ (R00787, EC 1.7.1.4). Catalysed by nitrite reductase [NAD(P)H] small subunit: nirD (DM480_16850); nitrite reductase [NAD(P)H] large subunit: DM480_16855. Alternatively: Ammonia + 3 NADP+ + 2 H2O <=> Nitrite + 3 NADPH + 3 H+ (R00789, EC 1.7.1.4). Catalysed by nitrite reductase [NAD(P)H] small subunit: nirD; nitrite reductase [NAD(P)H] large subunit: DM480_16855.

[Further reactions]
Ammonia => L-Glutamine. ATP + L-Glutamate + Ammonia <=> ADP + Orthophosphate + L-Glutamine (R00253, EC 6.3.1.2). Catalysed by glutamine synthetase: glnA (DM480_03470).
L-Glutamate <=> Ammonia. L-Glutamate + NAD+ + H2O <=> 2-Oxoglutarate + Ammonia + NADH + H+ (R00243, EC 1.4.1.2). Catalysed by glutamate dehydrogenase: DM480_05610.
L-Glutamate <=> Ammonia. L-Glutamate + NADP+ + H2O <=> 2-Oxoglutarate + Ammonia + NADPH + H+ (R00248, EC 1.4.1.13). Catalysed by glutamate synthase (NADPH) large chain: DM480_07350; glutamate synthase (NADPH) small chain: DM480_07340.
L-Glutamine => L-Glutamate. 2 L-Glutamate + NADP+ <=> L-Glutamine + 2-Oxoglutarate + NADPH + H+ (R00114, EC 1.4.1.13). Catalysed by glutamate synthase (NADPH) large chain: DM480_07350; glutamate synthase (NADPH) small chain: DM480_07340.
CO2 => HCO3-. HCO3- + H+ <=> CO2 + H2O (R10092, EC 4.2.1.1). Catalysed by carbonic anhydrase: DM480_08925, DM480_14620, DM480_17085; carbonic anhydrase: DM480_05385.
Hydroxylamine => Ammonia. Ammonia + NAD+ + H2O <=> Hydroxylamine + NADH + H+ (R00143, EC 1.7.99.1). Catalysed by hydroxylamine reductase: DM480_16130.
2-Nitropropane => Nitrite. Ethylnitronate + Oxygen + Reduced FMN <=> Acetaldehyde + Nitrite + FMN + H2O (R00025, EC 1.13.12.16). Catalysed by nitronate monooxygenase: DM480_12510.

[Other genes on the map]
DM480_16865: NarK/NasA family nitrate transporter [K02575]

[Modules complete in this genome]
Assimilatory nitrate reduction, nitrate => ammonia (M00531)
